One subsystem of 1262883.0 (lanl/friendlyNets), a genome-scale metabolic model of Eubacterium sp. CAG:192: 5 reactions and 3 genes.
The model file names no subsystems; reactions are grouped by the subsystem or pathway that their identifiers have in BiGG, VMH, KEGG or MetaCyc, so a group may be only a fragment of its pathway.

1. Propanoyl-CoA:carbon-dioxide ligase (ADP-forming), EC 6.4.1.3
   Propionyl-CoA + ATP + H2CO3 => D-methylmalonyl-CoA + ADP + Phosphate + H+  (cytosol)
   Genes: CDB12897.1

2. L-Isoleucine:2-oxoglutarate aminotransferase, EC 2.6.1.42
   L-Isoleucine + 2-Oxoglutarate <=> 3MOP + L-Glutamate  (cytosol)
   Genes: CDB12947.1

3. L-Valine:2-oxoglutarate aminotransferase, EC 2.6.1.42, 2.6.1.6
   L-Valine + 2-Oxoglutarate <=> L-Glutamate + 3-Methyl-2-oxobutanoate  (cytosol)
   Genes: CDB12947.1

4. L-Leucine:2-oxoglutarate aminotransferase, EC 2.6.1.42, 2.6.1.6, 2.6.1.67
   2-Oxoglutarate + L-Leucine <=> 4MOP + L-Glutamate  (cytosol)
   Genes: CDB12947.1

5. acetyl-CoA:propanoyl-CoA 2-C-acetyltransferase, EC 2.3.1.16, 2.3.1.9
   Acetyl-CoA + Propionyl-CoA <=> 2-Methylacetoacetyl-CoA + CoA  (cytosol)
   Genes: CDB12945.1

Subsystem: Valine, leucine and isoleucine degradation